One subsystem of AGORA 1.03 Microbacterium oleivorans NBRC 103075, a genome-scale metabolic model of Microbacterium oleivorans NBRC 103075: 15 reactions and 18 genes.

reaction | equation | compartment | EC | gene rule | PMID
aldehyde dehydrogenase (aminoacetaldehyde, nad[c]) | Aminoacetaldehyde + H2O + NAD+ <=> Glycine + 2 H+ + NADH | cytosol | - | g.241914.CDS.975 or g.241914.CDS.1280 | -
Acetyl-CoA:carbon-dioxide ligase (ADP-forming) | Acetyl-CoA + Carboxybiotin-carboxyl-carrier protein => Holocarboxylase (biotin covalent bound to Lys residue of apoC) + Malonyl-CoA | cytosol | - | g.241914.CDS.1956 and g.241914.CDS.1956 | -
2-Oxogluterate synthase | CO2 + NADH + Succinyl-CoA => 2-Oxoglutarate + CoA + NAD+ | cytosol | - | g.241914.CDS.2082 or g.241914.CDS.2082 | -
alcohol dehydrogenase (glycerol) | D-Glyceraldehyde + H+ + NADH <=> Glycerol + NAD+ | cytosol | 1.1.1.21, 1.1.1.72 | g.241914.CDS.1319 or g.241914.CDS.64 or g.241914.CDS.1138 or g.241914.CDS.1587 | -
Lactaldehyde Dehydrogenase | H2O + (S)-lactaldehyde + NAD+ => 2 H+ + (S)-lactate + NADH | cytosol | 1.2.1.22 | g.241914.CDS.1210 or (g.241914.CDS.1022 and g.241914.CDS.1022) | -
S lactate acetaldehyde lyase formate forming, irreversible | (S)-lactate => acetaldehyde + Formate | cytosol | - | g.241914.CDS.1168 | -
L-Lactate dehydrogenase (ubiquinone) | (S)-lactate + Ubiquinone-8 => pyruvate + Ubiquinol-8 | cytosol | 1.1.2.3 | g.241914.CDS.1945 or g.241914.CDS.1198 | -
D-Lactate Dehydrogenase | (R)-lactate + NAD+ <=> H+ + NADH + pyruvate | cytosol | 1.1.1.28 | - | -
L-Lactate dehydrogenase, reversible | 2 Ferricytochrome c + (S)-lactate <=> 2 Ferrocytochrome C + 2 H+ + pyruvate | cytosol | - | g.241914.CDS.1945 or g.241914.CDS.1198 | -
L-Lactate dehydrogenase (menaquinone) | (S)-lactate + Menaquinone 8 => Menaquinol 8 + pyruvate | cytosol | 1.1.2.3 | g.241914.CDS.1945 or g.241914.CDS.1198 | -
Lactoylglutathione Lyase | Reduced glutathione + methylglyoxal => (R)-S-lactoylglutathionate(1-) | cytosol | 4.4.1.5 | g.241914.CDS.2376 | -
phosphoenolpyruvate carboxylase | CO2 + H2O + Phosphoenolpyruvate => H+ + Oxaloacetate + phosphate | cytosol | 4.1.1.31 | g.241914.CDS.2658 | -
phosphotransacetylase | Acetyl-CoA + phosphate <=> Acetyl phosphate + CoA | cytosol | 2.3.1.8 | g.241914.CDS.2323 | -
acetate kinase | acetate + ATP <=> Acetyl phosphate + ADP | cytosol | 2.7.2.1, 2.7.2.15 | g.241914.CDS.2199 | -
acylphosphatase (2) | Acetyl phosphate + H2O => acetate + H+ + phosphate | cytosol | 3.6.1.7 | g.241914.CDS.1691 | -

Genes: g.241914.CDS.975, g.241914.CDS.1280, g.241914.CDS.1956, g.241914.CDS.2199, g.241914.CDS.1691, g.241914.CDS.2082, g.241914.CDS.1319, g.241914.CDS.64, g.241914.CDS.1138, g.241914.CDS.1587, g.241914.CDS.1168, g.241914.CDS.1210, g.241914.CDS.1022, g.241914.CDS.2376, g.241914.CDS.1945, g.241914.CDS.1198, g.241914.CDS.2658, g.241914.CDS.2323

Subsystem: Pyruvate metabolism